Cardiolipin Biosynthesis CL(18:2(9Z,12Z)/22:6(4Z,7Z,10Z,13Z,16Z,19Z)/18:1(9Z)/22:6(4Z,7Z,10Z,13Z,16Z,19Z)) (SMP0342778)

Organism: Mus musculus
Category: Metabolite Pathway / Metabolic

Description
Cardiolipin (CL) is an important component of the inner mitochondrial membrane where it constitutes about 20% of the total lipid composition. It is essential for the optimal function of numerous enzymes that are involved in mitochondrial energy metabolism (Wikipedia). Cardiolipin biosynthesis occurs mainly in the mitochondria, but there also exists an alternative synthesis route for CDP-diacylglycerol that takes place in the endoplasmic reticulum. This second route may supplement this pathway. All membrane-localized enzymes are coloured dark green in the image. First, dihydroxyacetone phosphate (or glycerone phosphate) from glycolysis is used by the cytosolic enzyme glycerol-3-phosphate dehydrogenase [NAD(+)] to synthesize sn-glycerol 3-phosphate. Second, the mitochondrial outer membrane enzyme glycerol-3-phosphate acyltransferase esterifies an acyl-group to the sn-1 position of sn-glycerol 3-phosphate to form 1-acyl-sn-glycerol 3-phosphate (lysophosphatidic acid or LPA). Third, the enzyme 1-acyl-sn-glycerol-3-phosphate acyltransferase converts LPA into phosphatidic acid (PA or 1,2-diacyl-sn-glycerol 3-phosphate) by esterifying an acyl-group to the sn-2 position of the glycerol backbone. PA is then transferred to the inner mitochondrial membrane to continue cardiolipin synthesis. Fourth, magnesium-dependent phosphatidate cytidylyltransferase catalyzes the conversion of PA into CDP-diacylglycerol. Fifth, CDP-diacylglycerol--glycerol-3-phosphate 3-phosphatidyltransferase synthesizes phosphatidylglycerophosphate (PGP). Sixth, phosphatidylglycerophosphatase and protein-tyrosine phosphatase dephosphorylates PGP to form phosphatidylglycerol (PG). Last, cardiolipin synthase catalyzes the synthesis of cardiolipin by transferring a phosphatidyl group from a second CDP-diacylglycerol to PG. It requires a divalent metal cation cofactor.

References
PMID 3027100, PMID 3755721, PMID 3015943, PMID 1721057, PMID 16682971, PMID 16141072